One subsystem of Nostoc-punctiforme (paromita98/RECONSTRUCTION-OF-GENOME-SCALE-METABOLIC-MODEL), a genome-scale metabolic model of Nostoc punctiforme: 3 reactions and 1 gene.

reaction | equation | compartment | EC | gene rule | PMID
S-Adenosyl-L-methionine:3,5,7,3',4'-pentahydroxyfavone 3-O-methyltransferase | S-Adenosyl-L-methionine + Quercetin <-> S-Adenosyl-homocysteine + 3-O-Methylquercetin | cytosol | 2.1.1.76 | NC_010628_1_7828483_7829481 | -
S-Adenosyl-L-methionine:5,7,3',4'-tetrahydroxyflavone 3'-O-methyltransferase | S-Adenosyl-L-methionine + Luteolin <-> H+ + S-Adenosyl-homocysteine + Chrysoeriol | cytosol | 2.1.1.42 | - | -
S-Adenosyl-L-methionine:kaempferol 3-O-methyltransferase | S-Adenosyl-L-methionine + Luteolin <-> H+ + S-Adenosyl-homocysteine + 3-Methoxyapigenin | cytosol | 2.1.1.76 | NC_010628_1_7828483_7829481 | -

Subsystem: polymethylated quercetin biosynthesis